One subsystem of LPL_RA8 (Devlin-Moyer/macaw), a genome-scale metabolic model of Lactiplantibacillus plantarum WCFS1: 3 reactions and 3 genes.

1. phosphoglucose isomerase;glucose-6-phosphate isomerase;Glucose-6-phosphate isomerase;glucose 6-phosphate isomerase;phosphohexose isomerase, EC 5.3.1.9
   D-glucose-6-phosphate ⇌ beta-D-fructofuranose 6-phosphate  (system)
   Genes: lp_2502

2. glucose-6-phosphate dehydrogenase;glucose-6-phosphate 1-dehydrogenase;NADP+-dependent glucose-6-phosphate dehydrogenase, EC 1.1.1.49
   D-glucose-6-phosphate + NADP+ → 6-phospho D-glucono-1,5-lactone + NADPH + H+  (system)
   Genes: lp_2681

3. 6-phosphogluconolactonase, EC 3.1.1.31
   6-phospho D-glucono-1,5-lactone + H2O → D-gluconate 6-phosphate + H+  (system)
   Genes: lp_2219

Genes: lp_2502, lp_2681, lp_2219

Subsystem: formaldehyde oxidation I